# 2-Oxocarboxylic acid metabolism - Jeotgalibaca sp. MA1X17-3
KEGG pathway jem01210
Organism: Jeotgalibaca sp. MA1X17-3 (Prokaryotes > Bacteria > Bacilli > Jeotgalibaca)
Genes are placed on KEGG's reference pathway by orthology. The organism may not use every step.
Class: Pathway map

2-Oxocarboxylic acids, also called 2-oxo acids and alpha-keto acids, are the most elementary set of metabolites that includes pyruvate (2-oxopropanoate), 2-oxobutanoate, oxaloacetate (2-oxosuccinate) and 2-oxoglutarate. This diagram illustrates the architecture of chain extension and modification reaction modules for 2-oxocarboxylic acids. The chain extension module RM001 is a tricarboxylic pathway where acetyl-CoA derived carbon is used to extend the chain length by one. The chain modification modules RM002 (including RM032) and RM033, together with a reductive amination step (RC00006 or RC00036), generate basic and branched-chain amino acids, respectively. The modification module RM030 is used in the biosynthesis of glucosinolates, a class of plant secondary metabolites, for conversion to oxime followed by addition of thio-glucose moiety. Furthermore, the chain extension from 2-oxoadipate to 2-oxosuberate is followed by coenzyme B biosynthesis in methonogenic archaea.

Reactions:
* 3-Methyl-2-oxobutanoic acid <=> L-Valine. L-Valine + 2-Oxoglutarate <=> 3-Methyl-2-oxobutanoic acid + L-Glutamate (R01214, EC 2.6.1.42). Catalysed by branched-chain amino acid aminotransferase: LZ578_05660.
* (S)-3-Methyl-2-oxopentanoic acid <=> L-Isoleucine. L-Isoleucine + 2-Oxoglutarate <=> (S)-3-Methyl-2-oxopentanoic acid + L-Glutamate (R02199, EC 2.6.1.42). Catalysed by branched-chain amino acid aminotransferase: LZ578_05660.
* L-Aspartate => 4-Phospho-L-aspartate. ATP + L-Aspartate <=> ADP + 4-Phospho-L-aspartate (R00480, EC 2.7.2.4). Catalysed by aspartate kinase: LZ578_05370.
* 4-Phospho-L-aspartate => L-Aspartate 4-semialdehyde. L-Aspartate 4-semialdehyde + Orthophosphate + NADP+ <=> 4-Phospho-L-aspartate + NADPH + H+ (R02291, EC 1.2.1.11). Catalysed by aspartate-semialdehyde dehydrogenase: LZ578_08050.
* Pyruvate => Acetyl-CoA. Pyruvate + CoA + NAD+ <=> Acetyl-CoA + CO2 + NADH + H+ (R00209, EC 1.2.1.104). Catalysed by pyruvate dehydrogenase E1 component subunit alpha: pdhA (LZ578_02660), pdhA (LZ578_08160); pyruvate dehydrogenase E1 component subunit beta: LZ578_02665, LZ578_08155; pyruvate dehydrogenase E2 component (dihydrolipoyllysine-residue acetyltransferase): LZ578_02670, LZ578_08150.
* 2-Oxobutanoate <=> (S)-2-Aminobutanoate. (S)-2-Aminobutanoate + 2-Oxoglutarate <=> 2-Oxobutanoate + L-Glutamate (R10991, EC 2.6.1.42). Catalysed by branched-chain amino acid aminotransferase: LZ578_05660.
* 4-Methyl-2-oxopentanoate <=> L-Leucine. L-Leucine + 2-Oxoglutarate <=> 4-Methyl-2-oxopentanoate + L-Glutamate (R01090, EC 2.6.1.42). Catalysed by branched-chain amino acid aminotransferase: LZ578_05660.
* Links 2-Oxo-5-methylthiopentanoic acid and Homomethionine. 2-Oxo-5-methylthiopentanoic acid + L-Amino acid <=> Homomethionine + 2-Oxo acid (R08622, EC 2.6.1.-). Catalysed by branched-chain amino acid aminotransferase: LZ578_05660.
* Links 2-Oxo-6-methylthiohexanoic acid and Dihomomethionine. 2-Oxo-6-methylthiohexanoic acid + L-Amino acid <=> Dihomomethionine + 2-Oxo acid (R08626, EC 2.6.1.-). Catalysed by branched-chain amino acid aminotransferase: LZ578_05660.
